Glycine, serine and threonine metabolism in Mycolicibacterium fortuitum
Subsystem of KBase model GCF_001307545.1, a genome-scale metabolic model of Mycolicibacterium fortuitum. It holds 23 reactions and 38 genes.
The model file names no subsystems; reactions are grouped by the subsystem or pathway that their identifiers have in BiGG, VMH, KEGG or MetaCyc, so a group may be only a fragment of its pathway.

- ATP + L-Aspartate <=> ADP + 4-Phospho-L-aspartate in the cytosol. ATP:L-aspartate 4-phosphotransferase (EC 2.7.2.4), encoded by XA26_RS27355.
- NADPH + H+ + 4-Phospho-L-aspartate => NADP + Phosphate + L-Aspartate4-semialdehyde in the cytosol. L-Aspartate-4-semialdehyde:NADP+ oxidoreductase (phosphorylating) (EC 1.2.1.11), encoded by XA26_RS27350.
- NAD + L-Homoserine <=> NADH + H+ + L-Aspartate4-semialdehyde in the cytosol. L-Homoserine:NAD+ oxidoreductase (EC 1.1.1.3), encoded by XA26_RS21315.
- NADP + L-Homoserine <=> NADPH + H+ + L-Aspartate4-semialdehyde in the cytosol. L-Homoserine:NADP+ oxidoreductase (EC 1.1.1.3), encoded by XA26_RS21315.
- ATP + Glycerate <=> ADP + H+ + 3-Phosphoglycerate in the cytosol. ATP:(R)-glycerate 3-phosphotransferase (EC 2.7.1.31), encoded by XA26_RS11965.
- NAD + 3-Phosphoglycerate <=> NADH + H+ + 3-Phosphonooxypyruvate in the cytosol. 3-Phospho-D-glycerate:NAD+ 2-oxidoreductase (EC 1.1.1.95), encoded by XA26_RS19885 and XA26_RS26635 and XA26_RS11470 and XA26_RS02615.
- 2-Oxoglutarate + phosphoserine <=> L-Glutamate + 3-Phosphonooxypyruvate in the cytosol. 3-Phosphoserine:2-oxoglutarate aminotransferase (EC 2.6.1.52), encoded by XA26_RS05670.
- H2O + O2 + Sarcosine => H2O2 + Glycine + Formaldehyde in the cytosol. Sarcosine:oxygen oxidoreductase (demethylating) (EC 1.5.3.1), encoded by XA26_RS27495 and XA26_RS26090.
- H2O + Glycine + 5-10-Methylenetetrahydrofolate <=> L-Serine + Tetrahydrofolate in the cytosol. 5,10-Methylenetetrahydrofolate:glycine hydroxymethyltransferase (EC 2.1.2.1), encoded by XA26_RS22850.
- L-Serine => NH3 + Pyruvate in the cytosol. L-serine ammonia-lyase (EC 4.2.1.13, 4.3.1.17, 4.3.1.19), encoded by XA26_RS03240.
- L-Serine + Indoleglycerol phosphate => H2O + L-Tryptophan + Glyceraldehyde3-phosphate in the cytosol. L-serine hydro-lyase [adding 1-C-(indol-3-yl)glycerol 3-phosphate; L-tryptophan and glyceraldehyde-3-phosphate-forming] (EC 4.2.1.20), encoded by XA26_RS14865 and XA26_RS14870.
- Tetrahydrofolate + S-Aminomethyldihydrolipoylprotein => NH3 + 5-10-Methylenetetrahydrofolate + Dihydrolipolprotein in the cytosol. S-aminomethyldihydrolipoylprotein:(6S)-tetrahydrofolate aminomethyltransferase (ammonia-forming) (EC 2.1.2.10), encoded by XA26_RS18265 and XA26_RS16575.
- NAD + Dihydrolipolprotein <=> NADH + H+ + Lipoylprotein in the cytosol. dihydrolipoylprotein:NAD+ oxidoreductase (EC 1.8.1.4), encoded by (XA26_RS25560 and XA26_RS08660) or (XA26_RS16575 and XA26_RS16550) or XA26_RS16575.
- Glycine + H+ + Lipoylprotein => CO2 + S-Aminomethyldihydrolipoylprotein in the cytosol. glycine:lipoylprotein oxidoreductase (decarboxylating and acceptor-aminomethylating) (EC 1.4.4.2), encoded by XA26_RS16550.
- H2O + O2 + Glycine => NH3 + H2O2 + Glyoxalate in the cytosol. glycine:oxygen oxidoreductase (deaminating) (EC 1.4.3.19, 1.4.3.2, 1.4.3.3), encoded by XA26_RS03645.
- L-Threonine <=> Glycine + Acetaldehyde in the cytosol. L-threonine acetaldehyde-lyase (glycine-forming) (EC 4.1.2.5), encoded by XA26_RS18850.
- H2O + O2 + Aminoacetone => NH3 + H2O2 + 2-Oxopropanal in the cytosol. Aminoacetone:oxygen oxidoreductase(deaminating)(flavin-containing) (EC 1.4.3.21, 1.4.3.4), encoded by XA26_RS17380.
- ATP + L-Homoserine <=> ADP + H+ + O-Phospho-L-homoserine in the cytosol. ATP:L-homoserine O-phosphotransferase (EC 2.7.1.39), encoded by XA26_RS21305.
- H2O + O-Phospho-L-homoserine => Phosphate + L-Threonine in the cytosol. O-phospho-L-homoserine phosphate-lyase (adding water;L-threonine-forming) (EC 4.2.3.1, 4.2.99.2), encoded by XA26_RS21310.
- L-Threonine => NH3 + 2-Oxobutyrate in the cytosol. L-threonine ammonia-lyase (2-oxobutanoate-forming) (EC 4.3.1.19), encoded by XA26_RS16130 or XA26_RS14635.
- H2O + phosphoserine => Phosphate + L-Serine in the cytosol. O-phospho-L-serine phosphohydrolase (EC 3.1.3.3), encoded by XA26_RS26880 and XA26_RS11185 and XA26_RS19820 and XA26_RS25355 and XA26_RS16060.
- H2O + Cystathionine => NH3 + L-Cysteine + 2-Oxobutyrate in the cytosol. L-cystathionine cysteine-lyase (deaminating; 2-oxobutanoate-forming) (EC 4.4.1.1), encoded by XA26_RS11560 and XA26_RS22950.
- NAD + Choline <=> NADH + H+ + Betaine aldehyde in the cytosol. choline dehydrogenase (EC 1.1.1.1), encoded by XA26_RS15545 and XA26_RS09730 and XA26_RS06935 and XA26_RS09755.